One subsystem of AGORA2 Escherichia coli 9 1649, a genome-scale metabolic model of Escherichia coli 9 1649, version 2.01: 3 reactions and 4 genes.

1. 2-Isopentenyl-diphosphate:ATP delta2-isopentenyltransferase
   ATP + Dimethylallyl diphosphate + proton ⇌ Isopentenyladenosine-5-triphosphate + Diphosphate  (cytosol)
   Genes: EC91649_RS24240 or WP_000764750.1

2. O-Acetyl-L-serine acetate-lyase (adding N6-substituted adenine)
   O-Acetyl-L-serine + trans-Zeatin ⇌ Acetate + proton + Lupinate  (cytosol)
   Genes: WP_001082216.1 or WP_001109185.1

3. 2-Isopentenyl-diphosphate:ADP delta2-isopentenyltransferase
   ADP + Dimethylallyl diphosphate + proton ⇌ Isopnetenyladenosine-5-diphosphate + Diphosphate  (cytosol)
   Genes: WP_000764750.1 or EC91649_RS24240

Subsystem: Zeatin biosynthesis